Pathway: Nicotinate and nicotinamide metabolism - Selenomonas sp. oral taxon 478
KEGG pathway sele00760
Organism: Selenomonas sp. oral taxon 478 (Prokaryotes > Bacteria > other Bacillota > Selenomonas)
Derived from the reference map by orthology, which does not show that the pathway is active here.
Class: Metabolism > Metabolism of cofactors and vitamins

Reactions
  Nicotinate D-ribonucleotide <=> Deamino-NAD+. ATP + Nicotinate D-ribonucleotide <=> Diphosphate + Deamino-NAD+ (R03005, EC 2.7.7.18). Catalysed by nicotinate-nucleotide adenylyltransferase: ADJ74_00195.
  Deamino-NAD+ => NAD+. ATP + Deamino-NAD+ + L-Glutamine + H2O <=> AMP + Diphosphate + NAD+ + L-Glutamate (R00257, EC 6.3.5.1). Catalysed by NAD+ synthase (glutamine-hydrolysing): ADJ74_06785.
  Nicotinate D-ribonucleotide <=> Nicotinate. Nicotinate D-ribonucleotide + Diphosphate + ADP + Orthophosphate <=> Nicotinate + 5-Phospho-alpha-D-ribose 1-diphosphate + ATP + H2O + H+ (R01724, EC 6.3.4.21). Catalysed by nicotinate phosphoribosyltransferase: ADJ74_08845.
  Nicotinate D-ribonucleotide => Nicotinate D-ribonucleoside. Nicotinate D-ribonucleotide + H2O <=> Nicotinate D-ribonucleoside + Orthophosphate (R03346, EC 3.1.3.5). Catalysed by 5'/3'-nucleotidase: ADJ74_09205.
  Nicotinate D-ribonucleoside <=> Nicotinate. Nicotinate D-ribonucleoside + Orthophosphate <=> Nicotinate + alpha-D-Ribose 1-phosphate + H+ (R02295, EC 2.4.2.1). Catalysed by purine-nucleoside phosphorylase: ADJ74_01215, ADJ74_06715.
  Nicotinamide => Nicotinate. Nicotinamide + H2O <=> Nicotinate + Ammonia (R01268, EC 3.5.1.19). Catalysed by nicotinamidase/pyrazinamidase: ADJ74_03905.
  Nicotinamide D-ribonucleotide <=> NAD+. ATP + Nicotinamide D-ribonucleotide <=> Diphosphate + NAD+ (R00137, EC 2.7.7.18). Catalysed by nicotinate-nucleotide adenylyltransferase: ADJ74_00195.
  NAD+ => NADP+. ATP + NAD+ <=> ADP + NADP+ (R00104, EC 2.7.1.23). Catalysed by NAD+ kinase: ADJ74_10470.
  NAD+ => Nicotinamide. NAD+ + Histone N6-acetyl-L-lysine + H2O <=> Nicotinamide + Histone-L-lysine + O-Acetyl-ADP-ribose + H+ (R10633, EC 2.3.1.286). Catalysed by NAD-dependent protein deacetylase/lipoamidase: ADJ74_03485.
  NAD+ => Nicotinamide. NAD+ + Protein N6-acetyl-L-lysine + H2O <=> Nicotinamide + Protein lysine + O-Acetyl-ADP-ribose + H+ (R10634, EC 2.3.1.286). Catalysed by NAD-dependent protein deacetylase/lipoamidase: ADJ74_03485.
  Nicotinamide D-ribonucleotide => Nicotinate D-ribonucleotide. Nicotinamide D-ribonucleotide + H2O <=> Nicotinate D-ribonucleotide + Ammonia (R02322, EC 3.5.1.42). Catalysed by nicotinamide-nucleotide amidase: ADJ74_09335.
  Nicotinamide D-ribonucleotide => Nicotinamide-beta-riboside. Nicotinamide D-ribonucleotide + H2O <=> Nicotinamide-beta-riboside + Orthophosphate (R02323, EC 3.1.3.5). Catalysed by 5'/3'-nucleotidase: ADJ74_09205.
  Nicotinamide-beta-riboside <=> Nicotinamide. Nicotinamide-beta-riboside + Orthophosphate <=> Nicotinamide + alpha-D-Ribose 1-phosphate (R02294, EC 2.4.2.1). Catalysed by purine-nucleoside phosphorylase: ADJ74_01215, ADJ74_06715.
